De Novo Triacylglycerol Biosynthesis TG(18:1(9Z)/20:0/18:3(9Z,12Z,15Z)) (SMP0155041)

Organism: Bos taurus
Category: Metabolite Pathway / Metabolic
Propagated by homology from SMP0022206

Reactions among these elements
1. Dihydroxyacetone phosphate + NADH => Glycerol 3-phosphate + NAD; catalyst: Glycerol-3-phosphate dehydrogenase [NAD(+)], cytoplasmic (GPD1)
2. Oleoyl-CoA + Glycerol 3-phosphate => Coenzyme A + LysoPA(18:1(9Z)/0:0); catalyst: Glycerol-3-phosphate acyltransferase (GNPAT), glycerol-3-phosphate acyltransferase
3. LysoPA(18:1(9Z)/0:0) + Eicosanoyl-CoA => Coenzyme A + PA(18:1(9Z)/20:0); catalyst: 1-Acyl-sn-glycerol-3-phosphate acyltransferase (AGPAT1)
4. PA(18:1(9Z)/20:0) + Water => DG(18:1(9Z)/20:0/0:0) + Phosphate; catalyst: Phosphatidate phosphatase
5. DG(18:1(9Z)/20:0/0:0) + α-Linolenoyl-CoA => TG(18:1(9Z)/20:0/18:3(9Z,12Z,15Z)) + Coenzyme A; catalyst: Diacylglycerol O-acyltransferase

Proteins
Glycerol-3-phosphate dehydrogenase [NAD(+)], cytoplasmic (GPD1, Q5EA88)

Metabolites
Coenzyme A; DG(18:1(9Z)/20:0/0:0); Dihydroxyacetone phosphate; Eicosanoyl-CoA; Glycerol 3-phosphate; Hydrogen Ion; LysoPA(18:1(9Z)/0:0); NAD; NADH; Oleoyl-CoA; PA(18:1(9Z)/20:0); Phosphate; TG(18:1(9Z)/20:0/18:3(9Z,12Z,15Z)); Water; α-Linolenoyl-CoA

Summary
A triglyceride (TG, triacylglycerol, TAG, or triacylglyceride) is an ester derived from glycerol and three fatty acids. Triglycerides are the main constituents of body fat in humans and other animals, as well as vegetable fat. They are also present in the blood to enable the bidirectional transference of adipose fat and blood glucose from the liver, and are a major component of human skin oils. (Wikipedia) De novo biosynthesis of triglycerides is also known as the phosphatidic acid pathway, and it is mainly associated with the liver and adipose tissue. All membrane-localized enzymes are coloured dark green in the image. First, dihydroxyacetone phosphate (or glycerone phosphate) from glycolysis is used by the cytosolic enzyme glycerol-3-phosphate dehydrogenase [NAD(+)] to synthesize sn-glycerol 3-phosphate. Second, the mitochondrial outer membrane enzyme glycerol-3-phosphate acyltransferase esterifies an acyl-group to the sn-1 position of sn-glycerol 3-phosphate to form 1-acyl-sn-glycerol 3-phosphate (lysophosphatidic acid or LPA). The next three steps are localized to the endoplasmic reticulum membrane. The enzyme 1-acyl-sn-glycerol-3-phosphate acyltransferase converts LPA into phosphatidic acid (1,2-diacyl-sn-glycerol 3-phosphate) by esterifying an acyl-group to the sn-2 position of the glycerol backbone. Next, magnesium-dependent phosphatidate phosphatase catalyzes the conversion of phosphatidic acid into diacylglycerol. Last, the enzyme diacylglycerol O-acyltransferase synthesizes triacylglycerol from diacylglycerol and a fatty acyl-CoA.

References
PMID 16305752, PMID 16276094, PMID 11860120, PMID 19393038, PMID 11827942, PMID 12077321